Reactions with no subsystem in Carnobacterium maltaromaticum (part 1 of 3)
Subsystem of Carnobacterium_maltaromaticum_A35_bc79__testmultiplegenomes.RAST.fbamodel (TheMEMOLab/SalmonMicrobialGenomeAtlas_SMGA), a genome-scale metabolic model of Carnobacterium maltaromaticum. It holds 267 reactions and 305 genes.

- NADH + H+ + 2-Demethylmenaquinone 8 → NAD + 2-Demethylmenaquinol 8 in the cytosol_0. quinone reductase (EC 1.6.5.2, 1.6.5.3), encoded by Carnobacterium_maltaromaticum_A35_bc79__testmultiplegenomes.RAST.CDS.2764 or Carnobacterium_maltaromaticum_A35_bc79__testmultiplegenomes.RAST.CDS.1954 or Carnobacterium_maltaromaticum_A35_bc79__testmultiplegenomes.RAST.CDS.908 or Carnobacterium_maltaromaticum_A35_bc79__testmultiplegenomes.RAST.CDS.1105 or Carnobacterium_maltaromaticum_A35_bc79__testmultiplegenomes.RAST.CDS.907 or Carnobacterium_maltaromaticum_A35_bc79__testmultiplegenomes.RAST.CDS.1953.
- L-Lactate + Ubiquinone-8 → Pyruvate + Ubiquinol-8 in the cytosol_0. lactate oxidation (EC 1.1.2.3), encoded by Carnobacterium_maltaromaticum_A35_bc79__testmultiplegenomes.RAST.CDS.754 or Carnobacterium_maltaromaticum_A35_bc79__testmultiplegenomes.RAST.CDS.941 or Carnobacterium_maltaromaticum_A35_bc79__testmultiplegenomes.RAST.CDS.755 or Carnobacterium_maltaromaticum_A35_bc79__testmultiplegenomes.RAST.CDS.1624 or Carnobacterium_maltaromaticum_A35_bc79__testmultiplegenomes.RAST.CDS.565.
- Pyruvate + UTP → UDP + Phosphoenolpyruvate + H+ in the cytosol_0. UTP pyruvate 2 O phosphotransferase (EC 2.7.1.40), encoded by Carnobacterium_maltaromaticum_A35_bc79__testmultiplegenomes.RAST.CDS.1806 or Carnobacterium_maltaromaticum_A35_bc79__testmultiplegenomes.RAST.CDS.1807.
- Pyruvate + CTP → Phosphoenolpyruvate + H+ + CDP in the cytosol_0. CTP pyruvate 2 O phosphotransferase (EC 2.7.1.40), encoded by Carnobacterium_maltaromaticum_A35_bc79__testmultiplegenomes.RAST.CDS.1807 or Carnobacterium_maltaromaticum_A35_bc79__testmultiplegenomes.RAST.CDS.1806.
- D-Arabinose + Pyruvate → KDO in the cytosol_0. 3 deoxy D manno octulosonate D arabinose lyase pyruvate forming (EC 4.1.2.23), encoded by unknown gene.
- CO2 + Acetyl-CoA + H+ + Reducedferredoxin → CoA + Pyruvate + Oxidizedferredoxin in the cytosol_0. pyruvate ferredoxin oxidoreductase (EC 1.2.7.1), encoded by Carnobacterium_maltaromaticum_A35_bc79__testmultiplegenomes.RAST.CDS.3574 or Carnobacterium_maltaromaticum_A35_bc79__testmultiplegenomes.RAST.CDS.3575 or Carnobacterium_maltaromaticum_A35_bc79__testmultiplegenomes.RAST.CDS.3576.
- 2 H+ + 2 Reducedferredoxin ⇌ 2 Oxidizedferredoxin + H2 in the cytosol_0. hydrogen ferredoxin oxidoreductase (EC 1.12.7.2, 1.12.99.-), encoded by Carnobacterium_maltaromaticum_A35_bc79__testmultiplegenomes.RAST.CDS.1041 or (Carnobacterium_maltaromaticum_A35_bc79__testmultiplegenomes.RAST.CDS.2041 or Carnobacterium_maltaromaticum_A35_bc79__testmultiplegenomes.RAST.CDS.2042) or Carnobacterium_maltaromaticum_A35_bc79__testmultiplegenomes.RAST.CDS.2030 or Carnobacterium_maltaromaticum_A35_bc79__testmultiplegenomes.RAST.CDS.2031.
- NAD + Dihydrolipoamide ⇌ NADH + H+ + Lipoamide in the cytosol_0. Dihydrolipoamide:NAD+ oxidoreductase (EC 1.8.1.4), encoded by Carnobacterium_maltaromaticum_A35_bc79__testmultiplegenomes.RAST.CDS.1623.
- ATP + CoA + fa6 → PPi + AMP + fa6coa in the cytosol_0. FACOAL160(ISO) (EC 6.2.1.3), encoded by Carnobacterium_maltaromaticum_A35_bc79__testmultiplegenomes.RAST.CDS.202.
- 24 CDPglycerol + Diglucosyl-1,2 diisohexadecanoylglycerol ⇌ 24 CMP + 24 H+ + Isohexadecanoyllipoteichoic acid (n=24), linked, unsubstituted in the cytosol_0. isohexadecanoyl-lipoteichoic acid synthesis (n=24), linked, unsubstituted (EC 2.7.8.12), encoded by Carnobacterium_maltaromaticum_A35_bc79__testmultiplegenomes.RAST.CDS.930.
- 24 ATP + 24 D-Alanine + Isohexadecanoyllipoteichoic acid (n=24), linked, unsubstituted → 24 PPi + 24 AMP + 48 H+ + Isohexadecanoyllipoteichoic acid (n=24), linked, D-alanine substituted in the cytosol_0. isohexadecanoyl-lipoteichoic acid synthesis (n=24), unlinked, D-alanine substituted, encoded by Carnobacterium_maltaromaticum_A35_bc79__testmultiplegenomes.RAST.CDS.2600 or Carnobacterium_maltaromaticum_A35_bc79__testmultiplegenomes.RAST.CDS.2601.
- 24 UDP-glucose + Isohexadecanoyllipoteichoic acid (n=24), linked, unsubstituted ⇌ 24 UDP + Isohexadecanoyllipoteichoic acid (n=24), linked, glucose substituted in the cytosol_0. isohexadecanoyl-lipoteichoic acid synthesis (n=24), linked, glucose substituted (EC 2.4.1.52), encoded by Carnobacterium_maltaromaticum_A35_bc79__testmultiplegenomes.RAST.CDS.18 or Carnobacterium_maltaromaticum_A35_bc79__testmultiplegenomes.RAST.CDS.19.
- 24 UDP-N-acetylglucosamine + Isohexadecanoyllipoteichoic acid (n=24), linked, unsubstituted ⇌ 24 UDP + Isohexadecanoyllipoteichoic acid (n=24), linked, N-acetyl-D-glucosamine in the cytosol_0. isohexadecanoyl-lipoteichoic acid synthesis (n=24), linked, N-acetylglucosamine substituted (EC 2.7.8.-), encoded by Carnobacterium_maltaromaticum_A35_bc79__testmultiplegenomes.RAST.CDS.3148.
- CoA + Myristoyl-ACP ⇌ Myristoyl-CoA + ACP in the cytosol_0. Acyl carrier protein acetyltransferase, encoded by Carnobacterium_maltaromaticum_A35_bc79__testmultiplegenomes.RAST.CDS.2401 or Carnobacterium_maltaromaticum_A35_bc79__testmultiplegenomes.RAST.CDS.2400.
- CoA + H+ + Octodecanoyl-ACP ⇌ strcoa + ACP in the cytosol_0. stearyl-ACP:[acyl-carrier-protein] transferase (EC 2.3.1.3), encoded by (Carnobacterium_maltaromaticum_A35_bc79__testmultiplegenomes.RAST.CDS.2400 or Carnobacterium_maltaromaticum_A35_bc79__testmultiplegenomes.RAST.CDS.2401) or Carnobacterium_maltaromaticum_A35_bc79__testmultiplegenomes.RAST.CDS.601.
- ATP + ACP + hexadecenoate → PPi + AMP + 2 H+ + Hexadecenoyl-ACP in the cytosol_0. acyl-[acyl-carrier-protein] synthetase  (n-C16:1) (EC 6.2.1.20), encoded by Carnobacterium_maltaromaticum_A35_bc79__testmultiplegenomes.RAST.CDS.2403 or Carnobacterium_maltaromaticum_A35_bc79__testmultiplegenomes.RAST.CDS.1761.
- ATP + ddca + ACP → PPi + AMP + H+ + Dodecanoyl-ACP in the cytosol_0. laurate acyl carrier protein ligase (EC 6.2.1.20), encoded by Carnobacterium_maltaromaticum_A35_bc79__testmultiplegenomes.RAST.CDS.1761 or Carnobacterium_maltaromaticum_A35_bc79__testmultiplegenomes.RAST.CDS.2403.
- Glycerol-3-phosphate + Dodecanoyl-ACP → ACP + 1-dodecanoyl-sn-glycerol 3-phosphate in the cytosol_0. glycerol-3-phosphate acyltransferase (C12:0) (EC 2.3.1.15), encoded by Carnobacterium_maltaromaticum_A35_bc79__testmultiplegenomes.RAST.CDS.1761 or Carnobacterium_maltaromaticum_A35_bc79__testmultiplegenomes.RAST.CDS.2403.
- ATP + ACP + tetradecenoate → PPi + AMP + 2 H+ + Tetradecenoyl-ACP in the cytosol_0. acyl-[acyl-carrier-protein] synthetase  (n-C14:1) (EC 6.2.1.20), encoded by Carnobacterium_maltaromaticum_A35_bc79__testmultiplegenomes.RAST.CDS.2403 or Carnobacterium_maltaromaticum_A35_bc79__testmultiplegenomes.RAST.CDS.1761.
- 2 H+ + Glycerol-3-phosphate + Tetradecenoyl-ACP → ACP + 1-tetradec-7-enoyl-sn-glycerol 3-phosphate in the cytosol_0. glycerol-3-phosphate acyltransferase (C14:1) (EC 2.3.1.15), encoded by Carnobacterium_maltaromaticum_A35_bc79__testmultiplegenomes.RAST.CDS.2403 or Carnobacterium_maltaromaticum_A35_bc79__testmultiplegenomes.RAST.CDS.1761.
- 0.00280616 UDP-N-acetylglucosamine + 0.00280616 Co2+ + 0.427934 L-Alanine + 0.00280616 10-Formyltetrahydrofolate + 0.0311453 Phosphatidylglycerol dioctadecanoyl + 0.135407 GTP + 0.00280616 FMN + 0.184355 L-Proline + 0.241799 L-Isoleucine + 0.375389 L-Leucine + 0.00280616 Fe2+ + 0.00280616 Siroheme + 0.00280616 Cu2+ + 0.00280616 BIOT + RNA transcription + 0.00280616 5-Methyltetrahydrofolate + 0.00280616 FAD + 0.00280616 GSH + 0.011024 dGTP + 0.0210225 TTP + 0.00280616 Putrescine + 0.00280616 Mg + 0.00280616 Sulfate + 0.00280616 Calomide + DNA replication + 0.120677 L-Tyrosine + 0.219088 L-Glutamate + 0.50987 Glycine + 0.00280616 Riboflavin + 0.00280616 NAD + Protein biosynthesis + 0.00280616 ACP + 35.5403 H2O + 0.00280616 Ubiquinone-8 + 0.00280616 Tetrahydrofolate + 0.285438 L-Lysine + 0.011024 dCTP + 0.0841036 CTP + 0.00280616 Pyridoxal phosphate + 0.0311453 phosphatidylethanolamine dioctadecanoyl + 0.0210225 dATP + 0.00280616 Cl- + 0.0908319 UTP + 0.211073 L-Threonine + 0.0250106 Bactoprenyl diphosphate + 0.00280616 S-Adenosyl-L-methionine + 0.00280616 K+ + 0.0761465 L-Cysteine + 0.200831 L-Aspartate + 0.00280616 Spermidine + 0.00280616 Heme + 40.1102 ATP + 0.0250106 Peptidoglycan polymer (n subunits) + 0.200831 L-Asparagine + 0.00280616 Mn2+ + 0.00280616 2-Demethylmenaquinone 8 + 0.00280616 Zn2+ + 0.246697 L-Arginine + 0.154519 L-Phenylalanine + 0.00280616 NADP + 0.00280616 Menaquinone 8 + 0.00280616 fe3 + 0.0792636 L-Histidine + 0.0311453 Stearoylcardiolipin (B. subtilis) + 0.219088 L-Glutamine + 0.127801 L-Methionine + 0.00280616 CoA + 0.0250106 core oligosaccharide lipid A + 0.352233 L-Valine + 0.00280616 Ca2+ + 0.179456 L-Serine + 0.00280616 TPP + 0.0472019 L-Tryptophan → 39.9972 Phosphate + 0.0250106 Peptidoglycan polymer (n-1 subunits) + 40 ADP + Biomass + 0.00280616 Dimethylbenzimidazole + 0.00280616 Cobinamide + 0.484611 PPi + 40 H+ + 0.00280616 apo-ACP in the cytosol_0. GramNegativeBiomass auto biomass, no gene assigned.
- Undecaprenyl-diphospho-N-acetylmuramoyl--N-acetylglucosamine-L-ala-D-glu-meso-2-6-diaminopimeloyl-D-ala-D-ala + Peptidoglycan polymer (n-1 subunits) ⇌ Bactoprenyl diphosphate + Peptidoglycan polymer (n subunits) in the cytosol_0. Peptidoglycan subunit synthesis, encoded by Carnobacterium_maltaromaticum_A35_bc79__testmultiplegenomes.RAST.CDS.2579 or Carnobacterium_maltaromaticum_A35_bc79__testmultiplegenomes.RAST.CDS.1864 or Carnobacterium_maltaromaticum_A35_bc79__testmultiplegenomes.RAST.CDS.1867 or Carnobacterium_maltaromaticum_A35_bc79__testmultiplegenomes.RAST.CDS.2578 or Carnobacterium_maltaromaticum_A35_bc79__testmultiplegenomes.RAST.CDS.1334 or Carnobacterium_maltaromaticum_A35_bc79__testmultiplegenomes.RAST.CDS.1866 or Carnobacterium_maltaromaticum_A35_bc79__testmultiplegenomes.RAST.CDS.1865.
- H2O + 1-tetradec-7-enoyl-sn-glycerol 3-phosphate → 2 H+ + Glycerol-3-phosphate + tetradecenoate in the cytosol_0. Lysophospholipase L1 (2-acylglycerophosphotidate, n-C14:1) (periplasm) (EC 3.1.1.5), encoded by Carnobacterium_maltaromaticum_A35_bc79__testmultiplegenomes.RAST.CDS.102.
- Glycerol-3-phosphate + Menaquinone 8 → Glycerone-phosphate + Menaquinol 8 in the cytosol_0. glycerol-3-phosphate dehydrogenase (menaquinone-8) (EC 1.1.99.5), encoded by Carnobacterium_maltaromaticum_A35_bc79__testmultiplegenomes.RAST.CDS.1278.
- 2 H+ + Nitrite + 3 Menaquinol 8 → NH3 + 3 Menaquinone 8 + 2 H2O in the cytosol_0. nitrite Reductase (Menaquinole-8, periplasm), encoded by unknown gene.
- NADH + H+ + Menaquinone 8 → NAD + Menaquinol 8 in the cytosol_0. NADH dehydrogenase (menaquinone-8 & 0 protons) (EC 1.6.5.3), encoded by Carnobacterium_maltaromaticum_A35_bc79__testmultiplegenomes.RAST.CDS.908 or Carnobacterium_maltaromaticum_A35_bc79__testmultiplegenomes.RAST.CDS.1954 or Carnobacterium_maltaromaticum_A35_bc79__testmultiplegenomes.RAST.CDS.2764 or Carnobacterium_maltaromaticum_A35_bc79__testmultiplegenomes.RAST.CDS.1953 or Carnobacterium_maltaromaticum_A35_bc79__testmultiplegenomes.RAST.CDS.1105 or Carnobacterium_maltaromaticum_A35_bc79__testmultiplegenomes.RAST.CDS.907.
- L-Lactate + Menaquinone 8 → Pyruvate + Menaquinol 8 in the cytosol_0. L-Lactate dehydrogenase (menaquinone) (EC 1.1.2.3), encoded by Carnobacterium_maltaromaticum_A35_bc79__testmultiplegenomes.RAST.CDS.1624 or Carnobacterium_maltaromaticum_A35_bc79__testmultiplegenomes.RAST.CDS.565 or Carnobacterium_maltaromaticum_A35_bc79__testmultiplegenomes.RAST.CDS.755 or Carnobacterium_maltaromaticum_A35_bc79__testmultiplegenomes.RAST.CDS.941 or Carnobacterium_maltaromaticum_A35_bc79__testmultiplegenomes.RAST.CDS.754.
- Glycerol-3-phosphate + CDP-1,2-diisopentadecanoylglycerol ⇌ CMP + Diisopentadecanoylphosphatidylglycerophosphate in the cytosol_0. isopentadecanoyl-CDPdiacylglycerol:sn-glycerol-3-phosphate 3-phosphatidyltransferase (EC 2.7.8.5), encoded by Carnobacterium_maltaromaticum_A35_bc79__testmultiplegenomes.RAST.CDS.2495.
- H2O + 2-dodecanoyl-sn-glycerol 3-phosphate ⇌ 2 H+ + Glycerol-3-phosphate + ddca in the cytosol_0. Lysophospholipase L2 (2-acylglycerophosphotidate, n-C12:0) (EC 3.1.1.5), encoded by Carnobacterium_maltaromaticum_A35_bc79__testmultiplegenomes.RAST.CDS.102.
- H2O + 1-dodecanoyl-sn-glycerol 3-phosphate ⇌ H+ + Glycerol-3-phosphate + ddca in the cytosol_0. Lysophospholipase L1 (2-acylglycerophosphotidate, n-C12:0) (periplasm) (EC 3.1.1.5), encoded by Carnobacterium_maltaromaticum_A35_bc79__testmultiplegenomes.RAST.CDS.102.
- H2O + 2-octadec-11-enoyl-sn-glycerol 3-phosphate ⇌ 2 H+ + Glycerol-3-phosphate + octadecenoate in the cytosol_0. Lysophospholipase L2 (2-acylglycerophosphotidate, n-C18:1) (EC 3.1.1.5), encoded by Carnobacterium_maltaromaticum_A35_bc79__testmultiplegenomes.RAST.CDS.102.
- H2O + 1-octadec-11-enoyl-sn-glycerol 3-phosphate ⇌ 2 H+ + Glycerol-3-phosphate + octadecenoate in the cytosol_0. Lysophospholipase L1 (2-acylglycerophosphotidate, n-C18:1) (periplasm) (EC 3.1.1.5), encoded by Carnobacterium_maltaromaticum_A35_bc79__testmultiplegenomes.RAST.CDS.102.
- Glycerol-3-phosphate + CDP-1,2-dianteisopentadecanoylglycerol ⇌ CMP + Dianteisopentadecanoylphosphatidylglycerophosphate in the cytosol_0. anteisopentadecanoyl-CDPdiacylglycerol:sn-glycerol-3-phosphate 3-phosphatidyltransferase (EC 2.7.8.5), encoded by Carnobacterium_maltaromaticum_A35_bc79__testmultiplegenomes.RAST.CDS.2495.
- H2O + 1-hexadecanoyl-sn-glycerol 3-phosphate ⇌ 2 H+ + Glycerol-3-phosphate + Palmitate in the cytosol_0. Lysophospholipase L1 (2-acylglycerophosphotidate, n-C16:0) (periplasm) (EC 3.1.1.5), encoded by Carnobacterium_maltaromaticum_A35_bc79__testmultiplegenomes.RAST.CDS.102.
- Glycerol-3-phosphate + CDP-1,2-dihexadecanoylglycerol ⇌ CMP + Phosphatidylglycerophosphate dihexadecanoyl in the cytosol_0. Phosphatidylglycerol synthase (n-C16:0) (EC 2.7.8.5), encoded by Carnobacterium_maltaromaticum_A35_bc79__testmultiplegenomes.RAST.CDS.2495.
- Glycerol-3-phosphate + CDP-1,2-dioctadec-11-enoylglycerol ⇌ CMP + Phosphatidylglycerophosphate dioctadec-11-enoyl in the cytosol_0. Phosphatidylglycerol synthase (n-C18:1) (EC 2.7.8.5), encoded by Carnobacterium_maltaromaticum_A35_bc79__testmultiplegenomes.RAST.CDS.2495.
- H2O + 2-octadecanoyl-sn-glycerol 3-phosphate ⇌ 2 H+ + Glycerol-3-phosphate + ocdca in the cytosol_0. Lysophospholipase L2 (2-acylglycerophosphotidate, n-C18:0) (EC 3.1.1.5), encoded by Carnobacterium_maltaromaticum_A35_bc79__testmultiplegenomes.RAST.CDS.102.
- H2O + 1-octadecanoyl-sn-glycerol 3-phosphate ⇌ H+ + Glycerol-3-phosphate + ocdca in the cytosol_0. Lysophospholipase L1 (2-acylglycerophosphotidate, n-C18:0) (periplasm) (EC 3.1.1.5), encoded by Carnobacterium_maltaromaticum_A35_bc79__testmultiplegenomes.RAST.CDS.102.
- Glycerol-3-phosphate + CDP-1,2-diisohexadecanoylglycerol ⇌ CMP + Diisohexadecanoylphosphatidylglycerophosphate in the cytosol_0. isohexadecanoyl-CDPdiacylglycerol:sn-glycerol-3-phosphate 3-phosphatidyltransferase (EC 2.7.8.5), encoded by Carnobacterium_maltaromaticum_A35_bc79__testmultiplegenomes.RAST.CDS.2495.
- H2O + 2-hexadec-9-enoyl-sn-glycerol 3-phosphate ⇌ 2 H+ + Glycerol-3-phosphate + hexadecenoate in the cytosol_0. Lysophospholipase L2 (2-acylglycerophosphotidate, n-C16:1) (EC 3.1.1.5), encoded by Carnobacterium_maltaromaticum_A35_bc79__testmultiplegenomes.RAST.CDS.102.
- Glycerol-3-phosphate + CDP-1,2-dioctadecanoylglycerol ⇌ CMP + Phosphatidylglycerophosphate dioctadecanoyl in the cytosol_0. Phosphatidylglycerol synthase (n-C18:0) (EC 2.7.8.5), encoded by Carnobacterium_maltaromaticum_A35_bc79__testmultiplegenomes.RAST.CDS.2495.
- Phosphatidylglycerophosphate dioctadecanoyl + H2O → H+ + Phosphatidylglycerol dioctadecanoyl + Phosphate in the cytosol_0. phosphatidylglycerol phosphate phosphatase (n-C18:0) (EC 3.1.3.27), encoded by unknown gene.
- 2 Phosphatidylglycerol dioctadecanoyl → Glycerol + Stearoylcardiolipin (B. subtilis) in the cytosol_0. stearoyl-cardiolipin synthase, encoded by unknown gene.
- H2O + 2-hexadecanoyl-sn-glycerol 3-phosphate ⇌ 2 H+ + Glycerol-3-phosphate + Palmitate in the cytosol_0. Lysophospholipase L2 (2-acylglycerophosphotidate, n-C16:0) (EC 3.1.1.5), encoded by Carnobacterium_maltaromaticum_A35_bc79__testmultiplegenomes.RAST.CDS.102.
- Glycerol-3-phosphate + CDP-1,2-ditetradec-7-enoylglycerol ⇌ CMP + Phosphatidylglycerophosphate ditetradec-7-enoyl in the cytosol_0. Phosphatidylglycerol synthase (n-C14:1) (EC 2.7.8.5), encoded by Carnobacterium_maltaromaticum_A35_bc79__testmultiplegenomes.RAST.CDS.2495.
- H2O + 2-tetradecanoyl-sn-glycerol 3-phosphate ⇌ 2 H+ + Glycerol-3-phosphate + Myristic acid in the cytosol_0. Lysophospholipase L2 (2-acylglycerophosphotidate, n-C14:0) (EC 3.1.1.5), encoded by Carnobacterium_maltaromaticum_A35_bc79__testmultiplegenomes.RAST.CDS.102.
- H2O + Glycerophosphoserine ⇌ L-Serine + H+ + Glycerol-3-phosphate in the cytosol_0. Glycerophosphodiester phosphodiesterase (Glycerophosphoserine) (EC 3.1.4.46), encoded by Carnobacterium_maltaromaticum_A35_bc79__testmultiplegenomes.RAST.CDS.3630 or Carnobacterium_maltaromaticum_A35_bc79__testmultiplegenomes.RAST.CDS.2009 or Carnobacterium_maltaromaticum_A35_bc79__testmultiplegenomes.RAST.CDS.2008 or Carnobacterium_maltaromaticum_A35_bc79__testmultiplegenomes.RAST.CDS.2425 or Carnobacterium_maltaromaticum_A35_bc79__testmultiplegenomes.RAST.CDS.3629 or Carnobacterium_maltaromaticum_A35_bc79__testmultiplegenomes.RAST.CDS.805 or Carnobacterium_maltaromaticum_A35_bc79__testmultiplegenomes.RAST.CDS.3628.
- L-Serine + Homocysteine ⇌ H2O + Cystathionine in the cytosol_0. L-Serine hydro-lyase (adding homocysteine) (EC 4.2.1.22), encoded by Carnobacterium_maltaromaticum_A35_bc79__testmultiplegenomes.RAST.CDS.85.
- H2O + Cystathionine → NH3 + Pyruvate + Homocysteine in the cytosol_0. Cystathionine L-homocysteine-lyase (deaminating) (EC 4.4.1.8), encoded by Carnobacterium_maltaromaticum_A35_bc79__testmultiplegenomes.RAST.CDS.1252.
- L-Serine + CDP-1,2-dioctadecanoylglycerol → 2 H+ + CMP + phosphatidylserine dioctadecanoyl in the cytosol_0. Phosphatidylserine syntase (n-C18:0) (EC 2.7.8.8), encoded by unknown gene.
- phosphatidylserine dioctadecanoyl + 2 H+ → CO2 + phosphatidylethanolamine dioctadecanoyl in the cytosol_0. Phosphatidylserine decarboxylase (n-C18:0) (EC 4.1.1.65), encoded by unknown gene.
- Glycerol-3-phosphate + CDP-1,2-dianteisoheptadecanoylglycerol ⇌ CMP + Dianteisoheptadecanoylphosphatidylglycerophosphate in the cytosol_0. anteisoheptadecanoyl-CDPdiacylglycerol:sn-glycerol-3-phosphate 3-phosphatidyltransferase (EC 2.7.8.5), encoded by Carnobacterium_maltaromaticum_A35_bc79__testmultiplegenomes.RAST.CDS.2495.
- Glycerol-3-phosphate + CDP-1,2-ditetradecanoylglycerol ⇌ CMP + Phosphatidylglycerophosphate ditetradecanoyl in the cytosol_0. Phosphatidylglycerol synthase (n-C14:0) (EC 2.7.8.5), encoded by Carnobacterium_maltaromaticum_A35_bc79__testmultiplegenomes.RAST.CDS.2495.
- Glycerol-3-phosphate + CDP-1,2-diisoheptadecanoylglycerol ⇌ CMP + Diisoheptadecanoylphosphatidylglycerophosphate in the cytosol_0. isoheptadecanoyl-CDPdiacylglycerol:sn-glycerol-3-phosphate 3-phosphatidyltransferase (EC 2.7.8.5), encoded by Carnobacterium_maltaromaticum_A35_bc79__testmultiplegenomes.RAST.CDS.2495.
- 2 H+ + Glycerol-3-phosphate + Palmitoyl-ACP → ACP + 1-hexadecanoyl-sn-glycerol 3-phosphate in the cytosol_0. glycerol-3-phosphate acyltransferase (C16:0) (EC 2.3.1.15), encoded by Carnobacterium_maltaromaticum_A35_bc79__testmultiplegenomes.RAST.CDS.1761 or Carnobacterium_maltaromaticum_A35_bc79__testmultiplegenomes.RAST.CDS.2403.
- H2O + 1-hexadec-9-enoyl-sn-glycerol 3-phosphate ⇌ 2 H+ + Glycerol-3-phosphate + hexadecenoate in the cytosol_0. Lysophospholipase L1 (2-acylglycerophosphotidate, n-C16:1) (periplasm) (EC 3.1.1.5), encoded by Carnobacterium_maltaromaticum_A35_bc79__testmultiplegenomes.RAST.CDS.102.
- Glycerol-3-phosphate + CDP-1,2-diisotetradecanoylglycerol ⇌ CMP + Diisotetradecanoylphosphatidylglycerophosphate in the cytosol_0. isotetradecanoyl-CDPdiacylglycerol:sn-glycerol-3-phosphate 3-phosphatidyltransferase (EC 2.7.8.5), encoded by Carnobacterium_maltaromaticum_A35_bc79__testmultiplegenomes.RAST.CDS.2495.
- H2O + 1-tetradecanoyl-sn-glycerol 3-phosphate ⇌ H+ + Glycerol-3-phosphate + Myristic acid in the cytosol_0. Lysophospholipase L1 (2-acylglycerophosphotidate, n-C14:0) (periplasm) (EC 3.1.1.5), encoded by Carnobacterium_maltaromaticum_A35_bc79__testmultiplegenomes.RAST.CDS.102.
- Glycerol-3-phosphate + CDP-1,2-didodecanoylglycerol ⇌ CMP + Phosphatidylglycerophosphate didodecanoyl in the cytosol_0. Phosphatidylglycerol synthase (n-C12:0) (EC 2.7.8.5), encoded by Carnobacterium_maltaromaticum_A35_bc79__testmultiplegenomes.RAST.CDS.2495.
- Glycerol-3-phosphate + CDP-1,2-dihexadec-9-enoylglycerol ⇌ CMP + Phosphatidylglycerophosphate dihexadec-9-enoyl in the cytosol_0. Phosphatidylglycerol synthase (n-C16:1) (EC 2.7.8.5), encoded by Carnobacterium_maltaromaticum_A35_bc79__testmultiplegenomes.RAST.CDS.2495.
- H2O + 2-Acyl-sn-glycero-3-phosphoethanolamine tetradecanoyl ⇌ H+ + Glycerophosphoethanolamine + Myristic acid in the cytosol_0. Lysophospholipase L2 (2-acylglycerophosphoethanolamine, n-C14:0) (EC 3.1.1.5), encoded by Carnobacterium_maltaromaticum_A35_bc79__testmultiplegenomes.RAST.CDS.102.
- H2O + 1-Acyl-sn-glycero-3-phosphoethanolamine hexadec-9-enoyl ⇌ H+ + Glycerophosphoethanolamine + hexadecenoate in the cytosol_0. Lysophospholipase L1 (2-acylglycerophosphoethanolamine, n-C16:1) (periplasm) (EC 3.1.1.5), encoded by Carnobacterium_maltaromaticum_A35_bc79__testmultiplegenomes.RAST.CDS.102.
- H2O + 2-Acyl-sn-glycero-3-phosphoethanolamine dodecanoyl ⇌ H+ + Glycerophosphoethanolamine + ddca in the cytosol_0. Lysophospholipase L2 (2-acylglycerophosphoethanolamine, n-C12:0) (EC 3.1.1.5), encoded by Carnobacterium_maltaromaticum_A35_bc79__testmultiplegenomes.RAST.CDS.102.
- H2O + 2-Acyl-sn-glycero-3-phosphoethanolamine (n-C16:0) ⇌ H+ + Palmitate + Glycerophosphoethanolamine in the cytosol_0. Lysophospholipase L2 (2-acylglycerophosphoethanolamine, n-C16:0) (EC 3.1.1.5), encoded by Carnobacterium_maltaromaticum_A35_bc79__testmultiplegenomes.RAST.CDS.102.
- H2O + 1-Acyl-sn-glycero-3-phosphoglycerol hexadecanoyl ⇌ H+ + Palmitate + Glycerophosphoglycerol in the cytosol_0. Lysophospholipase L1 (2-acylglycerophosphoglycerol, n-C16:0) (periplasm) (EC 3.1.1.5), encoded by Carnobacterium_maltaromaticum_A35_bc79__testmultiplegenomes.RAST.CDS.102.
- H2O + 2-Acyl-sn-glycero-3-phosphoglycerol hexadecanoyl ⇌ H+ + Palmitate + Glycerophosphoglycerol in the cytosol_0. Lysophospholipase L2 (2-acylglycerophosphoglycerol, n-C16:0) (EC 3.1.1.5), encoded by Carnobacterium_maltaromaticum_A35_bc79__testmultiplegenomes.RAST.CDS.102.
- H2O + 1-Acyl-sn-glycero-3-phosphoethanolamine hexadecanoyl ⇌ H+ + Palmitate + Glycerophosphoethanolamine in the cytosol_0. Lysophospholipase L1 (2-acylglycerophosphoethanolamine, n-C16:0) (periplasm) (EC 3.1.1.5), encoded by Carnobacterium_maltaromaticum_A35_bc79__testmultiplegenomes.RAST.CDS.102.
- H2O + 2-Acyl-sn-glycero-3-phosphoethanolamine octadec-11-enoyl ⇌ H+ + Glycerophosphoethanolamine + octadecenoate in the cytosol_0. Lysophospholipase L2 (2-acylglycerophosphoethanolamine, n-C18:1) (EC 3.1.1.5), encoded by Carnobacterium_maltaromaticum_A35_bc79__testmultiplegenomes.RAST.CDS.102.
- H2O + 2-Acyl-sn-glycero-3-phosphoethanolamine (n-C18:0) ⇌ H+ + Glycerophosphoethanolamine + ocdca in the cytosol_0. Lysophospholipase L2 (2-acylglycerophosphoethanolamine, n-C18:0) (EC 3.1.1.5), encoded by Carnobacterium_maltaromaticum_A35_bc79__testmultiplegenomes.RAST.CDS.102.
- H2O + 1-Acyl-sn-glycero-3-phosphoethanolamine tetradecanoyl ⇌ H+ + Glycerophosphoethanolamine + Myristic acid in the cytosol_0. Lysophospholipase L1 (2-acylglycerophosphoethanolamine, n-C14:0) (periplasm) (EC 3.1.1.5), encoded by Carnobacterium_maltaromaticum_A35_bc79__testmultiplegenomes.RAST.CDS.102.
- H2O + 1-Acyl-sn-glycero-3-phosphoethanolamine dodecanoyl ⇌ H+ + Glycerophosphoethanolamine + ddca in the cytosol_0. Lysophospholipase L1 (2-acylglycerophosphoethanolamine, n-C12:0) (periplasm) (EC 3.1.1.5), encoded by Carnobacterium_maltaromaticum_A35_bc79__testmultiplegenomes.RAST.CDS.102.
- H2O + 1-Acyl-sn-glycero-3-phosphoethanolamine tetradec-7-enoyl ⇌ H+ + Glycerophosphoethanolamine + tetradecenoate in the cytosol_0. Lysophospholipase L1 (2-acylglycerophosphoethanolamine, n-C14:1) (periplasm) (EC 3.1.1.5), encoded by Carnobacterium_maltaromaticum_A35_bc79__testmultiplegenomes.RAST.CDS.102.
- H2O + 2-Acyl-sn-glycero-3-phosphoethanolamine hexadec-9-enoyl ⇌ H+ + Glycerophosphoethanolamine + hexadecenoate in the cytosol_0. Lysophospholipase L2 (2-acylglycerophosphoethanolamine, n-C16:1) (EC 3.1.1.5), encoded by Carnobacterium_maltaromaticum_A35_bc79__testmultiplegenomes.RAST.CDS.102.
- H2O + 1-Acyl-sn-glycero-3-phosphoglycerol hexadec-9-enoyl ⇌ H+ + Glycerophosphoglycerol + hexadecenoate in the cytosol_0. Lysophospholipase L1 (2-acylglycerophosphoglycerol, n-C16:1) (periplasm) (EC 3.1.1.5), encoded by Carnobacterium_maltaromaticum_A35_bc79__testmultiplegenomes.RAST.CDS.102.
- H2O + Glycerophosphoglycerol → H+ + Glycerol-3-phosphate + Glycerol in the cytosol_0. Glycerophosphodiester phosphodiesterase (Glycerophosphoglycerol) (EC 3.1.4.46), encoded by Carnobacterium_maltaromaticum_A35_bc79__testmultiplegenomes.RAST.CDS.3630 or Carnobacterium_maltaromaticum_A35_bc79__testmultiplegenomes.RAST.CDS.2009 or Carnobacterium_maltaromaticum_A35_bc79__testmultiplegenomes.RAST.CDS.2008 or Carnobacterium_maltaromaticum_A35_bc79__testmultiplegenomes.RAST.CDS.2425 or Carnobacterium_maltaromaticum_A35_bc79__testmultiplegenomes.RAST.CDS.3629 or Carnobacterium_maltaromaticum_A35_bc79__testmultiplegenomes.RAST.CDS.805 or Carnobacterium_maltaromaticum_A35_bc79__testmultiplegenomes.RAST.CDS.3628.
- H2O + 2-Acyl-sn-glycero-3-phosphoglycerol dodecanoyl ⇌ H+ + ddca + Glycerophosphoglycerol in the cytosol_0. Lysophospholipase L2 (2-acylglycerophosphoglycerol, n-C12:0) (EC 3.1.1.5), encoded by Carnobacterium_maltaromaticum_A35_bc79__testmultiplegenomes.RAST.CDS.102.
- H2O + 1-Acyl-sn-glycero-3-phosphoglycerol dodecanoyl ⇌ H+ + ddca + Glycerophosphoglycerol in the cytosol_0. Lysophospholipase L1 (2-acylglycerophosphoglycerol, n-C12:0) (periplasm) (EC 3.1.1.5), encoded by Carnobacterium_maltaromaticum_A35_bc79__testmultiplegenomes.RAST.CDS.102.
- H2O + 1-Acyl-sn-glycero-3-phosphoglycerol octadecanoyl ⇌ H+ + ocdca + Glycerophosphoglycerol in the cytosol_0. Lysophospholipase L1 (2-acylglycerophosphoglycerol, n-C18:0) (periplasm) (EC 3.1.1.5), encoded by Carnobacterium_maltaromaticum_A35_bc79__testmultiplegenomes.RAST.CDS.102.
- H2O + 2-Acyl-sn-glycero-3-phosphoglycerol octadecanoyl ⇌ H+ + ocdca + Glycerophosphoglycerol in the cytosol_0. Lysophospholipase L2 (2-acylglycerophosphoglycerol, n-C18:0) (EC 3.1.1.5), encoded by Carnobacterium_maltaromaticum_A35_bc79__testmultiplegenomes.RAST.CDS.102.
- H2O + 1-Acyl-sn-glycero-3-phosphoglycerol tetradec-7-enoyl ⇌ H+ + Glycerophosphoglycerol + tetradecenoate in the cytosol_0. Lysophospholipase L1 (2-acylglycerophosphoglycerol, n-C14:1) (periplasm) (EC 3.1.1.5), encoded by Carnobacterium_maltaromaticum_A35_bc79__testmultiplegenomes.RAST.CDS.102.
- H2O + 2-Acyl-sn-glycero-3-phosphoglycerol tetradecanoyl ⇌ H+ + Glycerophosphoglycerol + Myristic acid in the cytosol_0. Lysophospholipase L2 (2-acylglycerophosphoglycerol, n-C14:0) (EC 3.1.1.5), encoded by Carnobacterium_maltaromaticum_A35_bc79__testmultiplegenomes.RAST.CDS.102.
- H2O + 2-Acyl-sn-glycero-3-phosphoglycerol octadec-11-enoyl ⇌ H+ + Glycerophosphoglycerol + octadecenoate in the cytosol_0. Lysophospholipase L2 (2-acylglycerophosphoglycerol, n-C18:1) (EC 3.1.1.5), encoded by Carnobacterium_maltaromaticum_A35_bc79__testmultiplegenomes.RAST.CDS.102.
- H2O + 1-Acyl-sn-glycero-3-phosphoglycerol tetradecanoyl ⇌ H+ + Glycerophosphoglycerol + Myristic acid in the cytosol_0. Lysophospholipase L1 (2-acylglycerophosphoglycerol, n-C14:0) (periplasm) (EC 3.1.1.5), encoded by Carnobacterium_maltaromaticum_A35_bc79__testmultiplegenomes.RAST.CDS.102.
- H2O + 1-Acyl-sn-glycero-3-phosphoglycerol octadec-11-enoyl ⇌ H+ + Glycerophosphoglycerol + octadecenoate in the cytosol_0. Lysophospholipase L1 (2-acylglycerophosphoglycerol, n-C18:1) (periplasm) (EC 3.1.1.5), encoded by Carnobacterium_maltaromaticum_A35_bc79__testmultiplegenomes.RAST.CDS.102.
- H2O + 2-Acyl-sn-glycero-3-phosphoglycerol hexadec-9-enoyl ⇌ H+ + Glycerophosphoglycerol + hexadecenoate in the cytosol_0. Lysophospholipase L2 (2-acylglycerophosphoglycerol, n-C16:1) (EC 3.1.1.5), encoded by Carnobacterium_maltaromaticum_A35_bc79__testmultiplegenomes.RAST.CDS.102.
- ATP + CoA + hexadecenoate → PPi + AMP + Hexadecenoyl-CoA in the cytosol_0. fatty-acid--CoA ligase (hexadecenoate), peroxisomal, encoded by Carnobacterium_maltaromaticum_A35_bc79__testmultiplegenomes.RAST.CDS.202.
- ATP + CoA + octadecenoate → PPi + AMP + Octadecenoyl-CoA in the cytosol_0. fatty-acid--CoA ligase (octadecenoate), encoded by Carnobacterium_maltaromaticum_A35_bc79__testmultiplegenomes.RAST.CDS.202.
- → DNA replication in the cytosol_0. DNA replication, encoded by Carnobacterium_maltaromaticum_A35_bc79__testmultiplegenomes.RAST.CDS.2279 or (Carnobacterium_maltaromaticum_A35_bc79__testmultiplegenomes.RAST.CDS.1910 and Carnobacterium_maltaromaticum_A35_bc79__testmultiplegenomes.RAST.CDS.1657 and (Carnobacterium_maltaromaticum_A35_bc79__testmultiplegenomes.RAST.CDS.3059 or Carnobacterium_maltaromaticum_A35_bc79__testmultiplegenomes.RAST.CDS.972 or Carnobacterium_maltaromaticum_A35_bc79__testmultiplegenomes.RAST.CDS.10) and (Carnobacterium_maltaromaticum_A35_bc79__testmultiplegenomes.RAST.CDS.2 or Carnobacterium_maltaromaticum_A35_bc79__testmultiplegenomes.RAST.CDS.1) and (Carnobacterium_maltaromaticum_A35_bc79__testmultiplegenomes.RAST.CDS.1763 or Carnobacterium_maltaromaticum_A35_bc79__testmultiplegenomes.RAST.CDS.332 or Carnobacterium_maltaromaticum_A35_bc79__testmultiplegenomes.RAST.CDS.1764) and (Carnobacterium_maltaromaticum_A35_bc79__testmultiplegenomes.RAST.CDS.1820 or Carnobacterium_maltaromaticum_A35_bc79__testmultiplegenomes.RAST.CDS.1819) and (Carnobacterium_maltaromaticum_A35_bc79__testmultiplegenomes.RAST.CDS.1803 or Carnobacterium_maltaromaticum_A35_bc79__testmultiplegenomes.RAST.CDS.1802 or Carnobacterium_maltaromaticum_A35_bc79__testmultiplegenomes.RAST.CDS.1804 or Carnobacterium_maltaromaticum_A35_bc79__testmultiplegenomes.RAST.CDS.1801) and Carnobacterium_maltaromaticum_A35_bc79__testmultiplegenomes.RAST.CDS.3920 and Carnobacterium_maltaromaticum_A35_bc79__testmultiplegenomes.RAST.CDS.1736 and (Carnobacterium_maltaromaticum_A35_bc79__testmultiplegenomes.RAST.CDS.3 or Carnobacterium_maltaromaticum_A35_bc79__testmultiplegenomes.RAST.CDS.4) and Carnobacterium_maltaromaticum_A35_bc79__testmultiplegenomes.RAST.CDS.7 and Carnobacterium_maltaromaticum_A35_bc79__testmultiplegenomes.RAST.CDS.1371 and (Carnobacterium_maltaromaticum_A35_bc79__testmultiplegenomes.RAST.CDS.3934 or Carnobacterium_maltaromaticum_A35_bc79__testmultiplegenomes.RAST.CDS.3936 or Carnobacterium_maltaromaticum_A35_bc79__testmultiplegenomes.RAST.CDS.3935) and Carnobacterium_maltaromaticum_A35_bc79__testmultiplegenomes.RAST.CDS.1818 and Carnobacterium_maltaromaticum_A35_bc79__testmultiplegenomes.RAST.CDS.8 and Carnobacterium_maltaromaticum_A35_bc79__testmultiplegenomes.RAST.CDS.1835) or (Carnobacterium_maltaromaticum_A35_bc79__testmultiplegenomes.RAST.CDS.2083 or Carnobacterium_maltaromaticum_A35_bc79__testmultiplegenomes.RAST.CDS.2084 or Carnobacterium_maltaromaticum_A35_bc79__testmultiplegenomes.RAST.CDS.2082).
- H2O + gly-asp-L ⇌ Glycine + L-Aspartate in the cytosol_0. aminopeptidase (EC 3.4.13.18), encoded by (Carnobacterium_maltaromaticum_A35_bc79__testmultiplegenomes.RAST.CDS.940 or Carnobacterium_maltaromaticum_A35_bc79__testmultiplegenomes.RAST.CDS.2929) or Carnobacterium_maltaromaticum_A35_bc79__testmultiplegenomes.RAST.CDS.2548.
- H2O + Gly-Phe ⇌ Glycine + L-Phenylalanine in the cytosol_0. Gly-Phe aminopeptidase (EC 3.4.11.2), encoded by (Carnobacterium_maltaromaticum_A35_bc79__testmultiplegenomes.RAST.CDS.940 or Carnobacterium_maltaromaticum_A35_bc79__testmultiplegenomes.RAST.CDS.2929) or Carnobacterium_maltaromaticum_A35_bc79__testmultiplegenomes.RAST.CDS.2548.
- H2O + L-alanylglycine ⇌ Glycine + L-Alanine in the cytosol_0. aminopeptidase (EC 3.4.13.18), encoded by (Carnobacterium_maltaromaticum_A35_bc79__testmultiplegenomes.RAST.CDS.940 or Carnobacterium_maltaromaticum_A35_bc79__testmultiplegenomes.RAST.CDS.2929) or Carnobacterium_maltaromaticum_A35_bc79__testmultiplegenomes.RAST.CDS.2548.
- H2O + Gly-Tyr ⇌ Glycine + L-Tyrosine in the cytosol_0. Gly-Try aminopeptidase (EC 3.4.11.2), encoded by (Carnobacterium_maltaromaticum_A35_bc79__testmultiplegenomes.RAST.CDS.940 or Carnobacterium_maltaromaticum_A35_bc79__testmultiplegenomes.RAST.CDS.2929) or Carnobacterium_maltaromaticum_A35_bc79__testmultiplegenomes.RAST.CDS.2548.
- H2O + Gly-Gln ⇌ Glycine + L-Glutamine in the cytosol_0. aminopeptidase (EC 3.4.13.18), encoded by (Carnobacterium_maltaromaticum_A35_bc79__testmultiplegenomes.RAST.CDS.2929 or Carnobacterium_maltaromaticum_A35_bc79__testmultiplegenomes.RAST.CDS.940) or Carnobacterium_maltaromaticum_A35_bc79__testmultiplegenomes.RAST.CDS.2548.
- H2O + Gly-Cys ⇌ Glycine + L-Cysteine in the cytosol_0. Gly-Cys aminopeptidase (EC 3.4.11.2), encoded by (Carnobacterium_maltaromaticum_A35_bc79__testmultiplegenomes.RAST.CDS.2929 or Carnobacterium_maltaromaticum_A35_bc79__testmultiplegenomes.RAST.CDS.940) or Carnobacterium_maltaromaticum_A35_bc79__testmultiplegenomes.RAST.CDS.2548.